# Integrated stress response (ISR) signaling pathway - Azotobacter vinelandii CA
KEGG pathway avl04156
Organism: Azotobacter vinelandii CA (Prokaryotes > Bacteria > other Gammaproteobacteria > Azotobacter)
The steps and any description are KEGG's general ones. This genome's genes are matched to them by orthology.
Class: Cellular Processes > Cell growth and death

[Genes]
  htpG (AvCA_19170): heat shock protein 90 [K04079]
  AvCA_60270: tRNA-Met [K14230]
  AvCA_60310: tRNA-Met [K14230]
  AvCA_60320: tRNA-Met [K14230]
  AvCA_60370: tRNA-Met [K14230]
  dnaK (AvCA_42970): molecular chaperone DnaK [K04043]
  groEL (AvCA_13480): chaperonin GroEL [K04077; EC 5.6.1.7]
  groEL2 (AvCA_25780): chaperonin GroEL [K04077; EC 5.6.1.7]
